Exopolysaccharide biosynthesis - Enterobacter sp. E20
KEGG pathway enx00543
Organism: Enterobacter sp. E20 (Prokaryotes > Bacteria > Enterobacteria > Enterobacter)
Projected from a reference pathway through KEGG orthologs, so not all of it need apply to this organism.
Only part of this genome's gene assignments is listed here.
Class: Metabolism > Glycan biosynthesis and metabolism

Extracellular polysaccharides or exopolysaccharides (EPS) are diverse macromolecules synthesized by microorganisms and secreted into the surrounding environment. Major parts of biofilms for bacterial communities are formed by exopolysaccharides, such as colonic acid, alginate, Psl polysaccharide, poly-N-acetyl-glucosamine and vibrio polysaccharide. Other examples of EPSs include amylovoran and stewartan in plant-pathogenic bacteria, as well as industrially used xanthan.

## Genes
cysE (NI40_000615): serine O-acetyltransferase [K00640; EC 2.3.1.30]
NI40_014605: UDP-glucose lipid carrier transferase [K03606; EC 2.7.8.31]
NI40_014665: colanic acid biosynthesis glycosyltransferase WcaA [K25875]
